Porphyrin metabolism - Curtobacterium sp. YC1
KEGG pathway cuy00860
Organism: Curtobacterium sp. YC1 (Prokaryotes > Bacteria > Actinomycetota > Curtobacterium)
Genes are placed on KEGG's reference pathway by orthology. The organism may not use every step.
Only part of this genome's gene assignments is listed here.
Class: Metabolism > Metabolism of cofactors and vitamins

Reactions
(S)-4-Amino-5-oxopentanoate => 5-Aminolevulinate. 5-Aminolevulinate <=> (S)-4-Amino-5-oxopentanoate (R02272, EC 5.4.3.8). Catalysed by glutamate-1-semialdehyde 2,1-aminomutase: hemL (I8920_00595).
5-Aminolevulinate => Porphobilinogen. 2 5-Aminolevulinate <=> Porphobilinogen + 2 H2O (R00036, EC 4.2.1.24). Catalysed by porphobilinogen synthase: hemB (I8920_00590).
Porphobilinogen => Hydroxymethylbilane. 4 Porphobilinogen + H2O <=> Hydroxymethylbilane + 4 Ammonia (R00084, EC 2.5.1.61). Catalysed by hydroxymethylbilane synthase: hemC (I8920_00580).
Uroporphyrinogen III => Coproporphyrinogen III. Uroporphyrinogen III <=> Coproporphyrinogen III + 4 CO2 (R03197, EC 4.1.1.37). Catalysed by uroporphyrinogen decarboxylase: hemE (I8920_00545).
Uroporphyrinogen I => Coproporphyrinogen I. Uroporphyrinogen I <=> Coproporphyrinogen I + 4 CO2 (R04972, EC 4.1.1.37). Catalysed by uroporphyrinogen decarboxylase: hemE.
